A KEGG organism pathway
Organism: Klebsiella pneumoniae subsp. pneumoniae 1084 (serotype K1) (Prokaryotes > Bacteria > Enterobacteria > Klebsiella)
Derived from the reference map by orthology, which does not show that the pathway is active here.

[Reactions]
* Succinate <=> Fumarate. Quinone + Succinate <=> Hydroquinone + Fumarate (R02164, EC 1.3.5.1). Catalysed by succinate dehydrogenase flavoprotein subunit: A79E_3505; succinate dehydrogenase iron-sulfur subunit: A79E_3504; succinate dehydrogenase cytochrome b subunit: A79E_3508; succinate dehydrogenase membrane anchor subunit: A79E_3507; succinate dehydrogenase flavoprotein subunit: A79E_4639; succinate dehydrogenase iron-sulfur subunit: A79E_4640; succinate dehydrogenase subunit C: A79E_4641.
* Fumarate <=> (S)-Malate. (S)-Malate <=> Fumarate + H2O (R01082, EC 4.2.1.2). Catalysed by fumarate hydratase D: A79E_2112; fumarate hydratase, class I: A79E_2688, A79E_2721; fumarate hydratase, class II: A79E_2720.
* Acetyl-CoA => Pyruvate. 2 Reduced ferredoxin + Acetyl-CoA + CO2 + 2 H+ <=> 2 Oxidized ferredoxin + Pyruvate + CoA (R01196, EC 1.2.7.1). Catalysed by pyruvate-ferredoxin/flavodoxin oxidoreductase: A79E_2785.
* Acetyl-CoA => Pyruvate. Pyruvate + CoA + Oxidized flavodoxin <=> Acetyl-CoA + CO2 + Reduced flavodoxin (R10866, EC 1.2.8.1). Catalysed by pyruvate-ferredoxin/flavodoxin oxidoreductase: A79E_2785.
* Pyruvate => Phosphoenolpyruvate. ATP + Pyruvate + H2O <=> AMP + Phosphoenolpyruvate + Orthophosphate (R00199, EC 2.7.9.2). Catalysed by pyruvate, water dikinase: A79E_2080.
* Phosphoenolpyruvate => Oxaloacetate. Orthophosphate + Oxaloacetate <=> H2O + Phosphoenolpyruvate + CO2 (R00345, EC 4.1.1.31). Catalysed by phosphoenolpyruvate carboxylase: A79E_4943.
* Oxaloacetate => (S)-Malate. (S)-Malate + NAD+ <=> Oxaloacetate + NADH + H+ (R00342, EC 1.1.1.37). Catalysed by malate dehydrogenase: A79E_0469.

[Other genes on the map]
* [EC:4.2.1.2]

This pathway is Carbon fixation pathways in prokaryotes - Klebsiella pneumoniae subsp. pneumoniae 1084 (serotype K1).
KEGG pathway kpp00720
Class: Metabolism > Energy metabolism

[Modules complete in this genome]
* Phosphate acetyltransferase-acetate kinase pathway, acetyl-CoA => acetate (M00579)
